Path2Models BMID000000142799: Fatty acid biosynthesis
Organism: Lactobacillus buchneri CD034
42 reactions and 11 genes.
The model assigns no subsystems; reactions are grouped by the KEGG pathway of their KEGG reaction, so a group may be only a fragment of its pathway. Arrows are two-way because the pipeline did not curate directions.

1. R07765 (MNXR1839_i), EC 1.3.1.93
   H(+) + NADH(2-) + (2E)-Octadecenoyl-[acp] <=> Octadecanoyl-[acyl-carrier protein] + NAD(+)  (intracellular)
   Genes: LBUCD034_1729

2. Hexadecanoyl-[acyl-carrier protein]:malonyl-CoA C-acyltransferase(decarboxylating, oxoacyl- and enoyl-reducing) (MNXR1835_i), EC 1.3.1.9, 2.3.1.86
   H(+) + NADH(2-) + trans-Hexadec-2-enoyl-[acp] <=> NAD(+) + palmitoyl-[acyl-carrier protein]  (intracellular)
   Genes: LBUCD034_1729

3. R07762 (MNXR36453_i), EC 2.3.1.179, 2.3.1.199, 2.3.1.41
   CO(2) + 3-Oxostearoyl-[acp] + holo-[acyl-carrier protein] <=> carboxyacetyl-[acyl-carrier protein] + palmitoyl-[acyl-carrier protein]  (intracellular)
   Genes: LBUCD034_1735

4. Hexadecanoyl-[acyl-carrier protein:malonyl-CoA C-acyltransferase(decarboxylating, oxoacyl- and enoyl-reducing and thioester-hydrolysing) (MNXR1836_i), EC 1.3.1.10, 2.3.1.85
   H(+) + trans-Hexadec-2-enoyl-[acp] + NADPH <=> NADP(+) + palmitoyl-[acyl-carrier protein]  (intracellular)
   Genes: LBUCD034_1729

5. R07763 (MNXR192_i), EC 1.1.1.100
   H(+) + 3-Oxostearoyl-[acp] + NADPH <=> 3-Hydroxyoctadecanoyl-[acp] + NADP(+)  (intracellular)
   Genes: LBUCD034_1736

6. R07764 (MNXR148_i), EC 4.2.1.134
   H2O + (2E)-Octadecenoyl-[acp] <=> 3-Hydroxyoctadecanoyl-[acp]  (intracellular)
   Genes: LBUCD034_1733 or LBUCD034_1741

7. (3R)-3-Hydroxypalmitoyl-[acyl-carrier-protein]:NADP+ oxidoreductase (MNXR190_i), EC 1.1.1.100, 2.3.1.85, 2.3.1.86
   H(+) + 3-oxopalmitoyl-[acyl-carrier protein] + NADPH <=> (3R)-3-Hydroxypalmitoyl-[acyl-carrier protein] + NADP(+)  (intracellular)
   Genes: LBUCD034_1736

8. (3R)-3-Hydroxypalmitoyl-[acyl-carrier-protein] hydro-lyase (MNXR146_i), EC 2.3.1.85, 2.3.1.86, 4.2.1.59, 4.2.1.61
   H2O + trans-Hexadec-2-enoyl-[acp] <=> (3R)-3-Hydroxypalmitoyl-[acyl-carrier protein]  (intracellular)
   Genes: LBUCD034_1733 or LBUCD034_1741

9. (3R)-3-Hydroxytetradecanoyl-[acyl-carrier-protein]:NADP+ oxidoreductase (MNXR188_i), EC 1.1.1.100, 2.3.1.85, 2.3.1.86
   H(+) + 3-Oxotetradecanoyl-[acp] + NADPH <=> (3R)-3-Hydroxytetradecanoyl-[acyl-carrier protein] + NADP(+)  (intracellular)
   Genes: LBUCD034_1736

10. (3R)-3-Hydroxypalmitoyl-[acyl-carrier-protein] hydro-lyase (MNXR144_i), EC 2.3.1.85, 2.3.1.86, 4.2.1.59, 4.2.1.61
   H2O + trans-Tetradec-2-enoyl-[acp] <=> (3R)-3-Hydroxytetradecanoyl-[acyl-carrier protein]  (intracellular)
   Genes: LBUCD034_1733 or LBUCD034_1741

11. (3R)-3-Hydroxydodecanoyl-[acyl-carrier-protein]:NADP+ oxidoreductase (MNXR186_i), EC 1.1.1.100, 2.3.1.85, 2.3.1.86
   H(+) + 3-Oxododecanoyl-[acp] + NADPH <=> (R)-3-Hydroxydodecanoyl-[acp] + NADP(+)  (intracellular)
   Genes: LBUCD034_1736

12. (3R)-3-Hydroxybutanoyl-[acyl-carrier-protein] hydro-lyase (MNXR142_i), EC 2.3.1.85, 2.3.1.86, 4.2.1.58, 4.2.1.59, 4.2.1.60, 4.2.1.61
   H2O + trans-Dodec-2-enoyl-[acp] <=> (R)-3-Hydroxydodecanoyl-[acp]  (intracellular)
   Genes: LBUCD034_1733 or LBUCD034_1741

13. (3R)-3-Hydroxydecanoyl-[acyl-carrier-protein]:NADP+ oxidoreductase (MNXR185_i), EC 1.1.1.100, 2.3.1.85, 2.3.1.86
   H(+) + 3-Oxodecanoyl-[acp] + NADPH <=> (3R)-3-Hydroxydecanoyl-[acyl-carrier protein] + NADP(+)  (intracellular)
   Genes: LBUCD034_1736

14. (3R)-3-Hydroxybutanoyl-[acyl-carrier-protein] hydro-lyase (MNXR141_i), EC 2.3.1.85, 2.3.1.86, 4.2.1.58, 4.2.1.59, 4.2.1.60, 4.2.1.61
   H2O + trans-Dec-2-enoyl-[acp] <=> (3R)-3-Hydroxydecanoyl-[acyl-carrier protein]  (intracellular)
   Genes: LBUCD034_1733 or LBUCD034_1741

15. (3R)-3-Hydroxyoctanoyl-[acyl-carrier-protein]:NADP+ oxidoreductase (MNXR196_i), EC 1.1.1.100, 2.3.1.85, 2.3.1.86
   H(+) + 3-Oxooctanoyl-[acp] + NADPH <=> (3R)-3-Hydroxyoctanoyl-[acyl-carrier protein] + NADP(+)  (intracellular)
   Genes: LBUCD034_1736

16. (3R)-3-Hydroxybutanoyl-[acyl-carrier-protein] hydro-lyase (MNXR152_i), EC 2.3.1.85, 2.3.1.86, 4.2.1.58, 4.2.1.59, 4.2.1.61
   H2O + trans-Oct-2-enoyl-[acp] <=> (3R)-3-Hydroxyoctanoyl-[acyl-carrier protein]  (intracellular)
   Genes: LBUCD034_1733 or LBUCD034_1741

17. (3R)-3-Hydroxyhexanoyl-[acyl-carrier-protein]:NADP+ oxidoreductase (MNXR195_i), EC 1.1.1.100, 2.3.1.85, 2.3.1.86
   H(+) + 3-Oxohexanoyl-[acp] + NADPH <=> (R)-3-Hydroxyhexanoyl-[acp] + NADP(+)  (intracellular)
   Genes: LBUCD034_1736

18. (3R)-3-Hydroxybutanoyl-[acyl-carrier-protein] hydro-lyase (MNXR151_i), EC 2.3.1.85, 2.3.1.86, 4.2.1.58, 4.2.1.59
   H2O + trans-Hex-2-enoyl-[acp] <=> (R)-3-Hydroxyhexanoyl-[acp]  (intracellular)
   Genes: LBUCD034_1733 or LBUCD034_1741

19. (3R)-3-Hydroxybutanoyl-[acyl-carrier protein]:NADP+ oxidoreductase (MNXR15709_i), EC 1.1.1.100, 2.3.1.85, 2.3.1.86
   H(+) + acetoacetyl-[acyl-carrier protein] + NADPH <=> NADP(+) + (3R)-3-Hydroxybutanoyl-[acyl-carrier protein]  (intracellular)
   Genes: LBUCD034_1736

20. (3R)-3-Hydroxybutanoyl-[acyl-carrier-protein] hydro-lyase (MNXR7646_i), EC 4.2.1.58, 4.2.1.59
   H2O + But-2-enoyl-[acyl-carrier protein] <=> (3R)-3-Hydroxybutanoyl-[acyl-carrier protein]  (intracellular)
   Genes: LBUCD034_1733 or LBUCD034_1741

21. Tetradecanoyl-[acyl-carrier protein]:malonyl-CoA C-acyltransferase(decarboxylating, oxoacyl- and enoyl-reducing and thioester-hydrolysing) (MNXR1832_i), EC 1.3.1.10, 2.3.1.85
   H(+) + trans-Tetradec-2-enoyl-[acp] + NADPH <=> NADP(+) + myristoyl-[acyl-carrier protein]  (intracellular)
   Genes: LBUCD034_1729

22. Tetradecanoyl-[acyl-carrier protein]:malonyl-[acyl-carrier-protein] C-acyltransferase (decarboxylating) (MNXR36129_i), EC 2.3.1.179, 2.3.1.180, 2.3.1.41, 2.3.1.85, 2.3.1.86
   CO(2) + 3-oxopalmitoyl-[acyl-carrier protein] + holo-[acyl-carrier protein] <=> carboxyacetyl-[acyl-carrier protein] + myristoyl-[acyl-carrier protein]  (intracellular)
   Genes: LBUCD034_1735

23. Acyl-[acyl-carrier-protein]:malonyl-[acyl-carrier-protein] C-acyltransferase (decarboxylating) (MNXR36022_i), EC 2.3.1.179, 2.3.1.180, 2.3.1.41, 2.3.1.85, 2.3.1.86
   acetyl-[acyl-carrier protein] + carboxyacetyl-[acyl-carrier protein] <=> acetoacetyl-[acyl-carrier protein] + CO(2) + holo-[acyl-carrier protein]  (intracellular)
   Genes: LBUCD034_1739 or LBUCD034_1735

24. acetyl-CoA:[acyl-carrier-protein] S-acetyltransferase (MNXR35617_i), EC 2.3.1.179, 2.3.1.180, 2.3.1.38, 2.3.1.41, 2.3.1.85, 2.3.1.86
   CoA + acetyl-[acyl-carrier protein] <=> acetyl-CoA(4-) + holo-[acyl-carrier protein]  (intracellular)
   Genes: LBUCD034_1739

25. dodecanoyl-[acyl-carrier-protein]:malonyl-[acyl-carrier-protein] C-acyltransferase (decarboxylating) (MNXR54913_i), EC 2.3.1.179, 2.3.1.180, 2.3.1.41, 2.3.1.85, 2.3.1.86
   CO(2) + 3-Oxotetradecanoyl-[acp] + holo-[acyl-carrier protein] <=> carboxyacetyl-[acyl-carrier protein] + a dodecanoyl-[acp]  (intracellular)
   Genes: LBUCD034_1735

26. Dodecanoyl-[acyl-carrier protein]:malonyl-CoA C-acyltransferase(decarboxylating, oxoacyl- and enoyl-reducing) (MNXR55308_i), EC 1.3.1.9, 2.3.1.86
   H(+) + NADH(2-) + trans-Dodec-2-enoyl-[acp] <=> a dodecanoyl-[acp] + NAD(+)  (intracellular)
   Genes: LBUCD034_1729

27. Dodecanoyl-[acyl-carrier protein]: malonyl-CoA C-acyltransferase(decarboxylating, oxoacyl- and enoyl-reducing and thioester-hydrolysing) (MNXR55309_i), EC 1.3.1.10, 2.3.1.85
   H(+) + trans-Dodec-2-enoyl-[acp] + NADPH <=> NADP(+) + a dodecanoyl-[acp]  (intracellular)
   Genes: LBUCD034_1729

28. Decanoyl-[acyl-carrier protein]:malonyl-CoA C-acyltransferase(decarboxylating, oxoacyl- and enoyl-reducing and thioester-hydrolysing) (MNXR1826_i), EC 1.3.1.10, 2.3.1.85
   H(+) + trans-Dec-2-enoyl-[acp] + NADPH <=> decanoyl-[acyl-carrier protein] + NADP(+)  (intracellular)
   Genes: LBUCD034_1729

29. Decanoyl-[acyl-carrier protein]:malonyl-[acyl-carrier-protein] C-acyltransferase (decarboxylating) (MNXR36128_i), EC 2.3.1.179, 2.3.1.180, 2.3.1.41, 2.3.1.85, 2.3.1.86
   CO(2) + 3-Oxododecanoyl-[acp] + holo-[acyl-carrier protein] <=> decanoyl-[acyl-carrier protein] + carboxyacetyl-[acyl-carrier protein]  (intracellular)
   Genes: LBUCD034_1735

30. Decanoyl-[acyl-carrier protein]:malonyl-CoA C-acyltransferase(decarboxylating, oxoacyl- and enoyl-reducing) (MNXR1825_i), EC 1.3.1.9, 2.3.1.86
   H(+) + NADH(2-) + trans-Dec-2-enoyl-[acp] <=> decanoyl-[acyl-carrier protein] + NAD(+)  (intracellular)
   Genes: LBUCD034_1729

31. Tetradecanoyl-[acyl-carrier protein]:malonyl-CoA C-acyltransferase(decarboxylating, oxoacyl- and enoyl-reducing) (MNXR1831_i), EC 1.3.1.9, 2.3.1.86
   H(+) + NADH(2-) + trans-Tetradec-2-enoyl-[acp] <=> myristoyl-[acyl-carrier protein] + NAD(+)  (intracellular)
   Genes: LBUCD034_1729

32. Octanoyl-[acyl-carrier protein]:malonyl-CoA C-acyltransferase(decarboxylating, oxoacyl- and enoyl-reducing) (MNXR1847_i), EC 1.3.1.9, 2.3.1.86
   H(+) + NADH(2-) + trans-Oct-2-enoyl-[acp] <=> NAD(+) + octanoyl-[acyl-carrier protein]  (intracellular)
   Genes: LBUCD034_1729

33. Hexanoyl-[acyl-carrier protein]:malonyl-CoA C-acyltransferase(decarboxylating, oxoacyl- and enoyl-reducing) (MNXR1845_i), EC 1.3.1.9, 2.3.1.86
   H(+) + NADH(2-) + trans-Hex-2-enoyl-[acp] <=> Hexanoyl-[acp] + NAD(+)  (intracellular)
   Genes: LBUCD034_1729

34. hexanoyl-[acyl-carrier protein]:malonyl-[acyl-carrier-protein] C-acyltransferase (decarboxylating) (MNXR36126_i), EC 2.3.1.179, 2.3.1.180, 2.3.1.41, 2.3.1.85, 2.3.1.86
   CO(2) + 3-Oxooctanoyl-[acp] + holo-[acyl-carrier protein] <=> carboxyacetyl-[acyl-carrier protein] + Hexanoyl-[acp]  (intracellular)
   Genes: LBUCD034_1735

35. Hexanoyl-[acyl-carrier protein]:oxoacyl- and enoyl-reducing and thioester-hydrolysing) (MNXR1846_i), EC 1.3.1.10, 2.3.1.85
   H(+) + trans-Hex-2-enoyl-[acp] + NADPH <=> Hexanoyl-[acp] + NADP(+)  (intracellular)
   Genes: LBUCD034_1729

36. Octanoyl-[acyl-carrier protein]:malonyl-CoA C-acyltransferase(decarboxylating, oxoacyl- and enoyl-reducing and thioester-hydrolysing) (MNXR1848_i), EC 1.3.1.10, 2.3.1.85
   H(+) + trans-Oct-2-enoyl-[acp] + NADPH <=> NADP(+) + octanoyl-[acyl-carrier protein]  (intracellular)
   Genes: LBUCD034_1729

37. Butyryl-[acyl-carrier protein]:malonyl-CoA C-acyltransferase(decarboxylating, oxoacyl- and enoyl-reducing and thioester-hydrolysing) (MNXR1844_i), EC 1.3.1.10
   H(+) + But-2-enoyl-[acyl-carrier protein] + NADPH <=> Butyryl-[acp] + NADP(+)  (intracellular)
   Genes: LBUCD034_1729

38. butyryl-[acyl-carrier protein]:malonyl-[acyl-carrier-protein] C-acyltransferase (decarboxylating) (MNXR36125_i), EC 2.3.1.179, 2.3.1.180, 2.3.1.41, 2.3.1.85, 2.3.1.86
   CO(2) + 3-Oxohexanoyl-[acp] + holo-[acyl-carrier protein] <=> carboxyacetyl-[acyl-carrier protein] + Butyryl-[acp]  (intracellular)
   Genes: LBUCD034_1735

39. Butyryl-[acyl-carrier protein]:malonyl-CoA C-acyltransferase(decarboxylating, oxoacyl- and enoyl-reducing) (MNXR1843_i), EC 1.3.1.9, 2.3.1.86
   H(+) + NADH(2-) + But-2-enoyl-[acyl-carrier protein] <=> Butyryl-[acp] + NAD(+)  (intracellular)
   Genes: LBUCD034_1729

40. Octanoyl-[acyl-carrier protein]:malonyl-[acyl-carrier-protein] C-acyltransferase (decarboxylating) (MNXR36127_i), EC 2.3.1.179, 2.3.1.180, 2.3.1.41, 2.3.1.85, 2.3.1.86
   CO(2) + 3-Oxodecanoyl-[acp] + holo-[acyl-carrier protein] <=> carboxyacetyl-[acyl-carrier protein] + octanoyl-[acyl-carrier protein]  (intracellular)
   Genes: LBUCD034_1735

41. Malonyl-CoA:[acyl-carrier-protein] S-malonyltransferase (MNXR35619_i), EC 2.3.1.0, 2.3.1.39, 2.3.1.85, 2.3.1.86
   CoA + carboxyacetyl-[acyl-carrier protein] <=> malonyl-CoA(5-) + holo-[acyl-carrier protein]  (intracellular)
   Genes: LBUCD034_1737

42. Acetyl-CoA:carbon-dioxide ligase (ADP-forming) (MNXR358_i), EC 6.4.1.2
   H(+) + malonyl-CoA(5-) + ADP + phosphate <=> acetyl-CoA(4-) + ATP + bicarbonate  (intracellular)
   Genes: LBUCD034_1730 or LBUCD034_1731 or LBUCD034_1732 or LBUCD034_1734

Genes: LBUCD034_1729, LBUCD034_1733, LBUCD034_1741, LBUCD034_1735, LBUCD034_1736, LBUCD034_1739, LBUCD034_1737, LBUCD034_1730, LBUCD034_1731, LBUCD034_1732, LBUCD034_1734